Valine, leucine, and isoleucine metabolism in an organism or community that the file does not name
Subsystem of NT5013 (franciscozorrilla/melanie_screen_GEMs), a genome-scale metabolic model of an organism or community that the file does not name. It holds 16 reactions and 13 genes.
The model file names no subsystems; reactions are grouped by the subsystem or pathway that their identifiers have in BiGG, VMH, KEGG or MetaCyc, so a group may be only a fragment of its pathway.

1. Acetolactate synthase (ACLS), EC 2.2.1.6
   H+ + 2 Pyruvate -> (S)-2-Acetolactate + CO2  (cytosol)
   Genes: NZ_CABKNR010000011_1_317 or NZ_CABKNR010000014_1_79 or NZ_CABKNR010000016_1_363 or (NZ_CABKNR010000011_1_317 and NZ_CABKNR010000016_1_363) or (NZ_CABKNR010000014_1_78 and NZ_CABKNR010000014_1_79)

2. Ketol-acid reductoisomerase (2,3-dihydroxy-3-methylbutanoate) (KARA1), EC 1.1.1.86
   (R)-2,3-Dihydroxy-3-methylbutanoate + NADP+ <-> (S)-2-Acetolactate + H+ + NADPH  (cytosol)
   Genes: NZ_CABKNR010000016_1_362

3. Dihydroxy-acid dehydratase (2,3-dihydroxy-3-methylbutanoate) (DHAD1), EC 4.2.1.9
   (R)-2,3-Dihydroxy-3-methylbutanoate -> 3-Methyl-2-oxobutanoate + H2O  (cytosol)
   Genes: NZ_CABKNR010000011_1_318

4. 2-isopropylmalate synthase (IPPS), EC 2.3.3.13
   3-Methyl-2-oxobutanoate + Acetyl-CoA + H2O -> 3-Carboxy-3-hydroxy-4-methylpentanoate + CoA + H+  (cytosol)
   Genes: NZ_CABKNR010000011_1_676

5. 2-isopropylmalate hydratase (IPPMIb), EC 4.2.1.33
   2-Isopropylmaleate + H2O <-> 3-Carboxy-3-hydroxy-4-methylpentanoate  (cytosol)
   Genes: NZ_CABKNR010000016_1_358 and NZ_CABKNR010000016_1_359

6. Valine transaminase (VALTA), EC 2.6.1.6
   2-Oxoglutarate + L-Valine <-> 3-Methyl-2-oxobutanoate + L-Glutamate  (cytosol)
   Genes: NZ_CABKNR010000011_1_671 or NZ_CABKNR010000016_1_381

7. Isoleucine transaminase (ILETA), EC 2.6.1.42
   2-Oxoglutarate + L-Isoleucine <-> (S)-3-Methyl-2-oxopentanoate + L-Glutamate  (cytosol)
   Genes: NZ_CABKNR010000011_1_671 or NZ_CABKNR010000016_1_381

8. Leucine transaminase (LEUTA), EC 2.6.1.67
   2-Oxoglutarate + L-Leucine <-> 4-Methyl-2-oxopentanoate + L-Glutamate  (cytosol)
   Genes: NZ_CABKNR010000011_1_671

9. Leucine transaminase (irreversible) (LEUTAi), EC 2.6.1.67
   4-Methyl-2-oxopentanoate + L-Glutamate -> 2-Oxoglutarate + L-Leucine  (cytosol)
   Genes: NZ_CABKNR010000016_1_381

10. 3-isopropylmalate dehydrogenase (IPMD), EC 1.1.1.85
   3-Carboxy-2-hydroxy-4-methylpentanoate + NAD+ -> 3-Carboxy-4-methyl-2-oxopentanoate + H+ + NADH  (cytosol)
   Genes: NZ_CABKNR010000011_1_319

11. 2-Oxo-4-methyl-3-carboxypentanoate decarboxylation (OMCDC), EC 1.1.1.85
   3-Carboxy-4-methyl-2-oxopentanoate + H+ -> 4-Methyl-2-oxopentanoate + CO2  (cytosol)
   Genes: NZ_CABKNR010000011_1_319 (can also be spontaneous)

12. 3-isopropylmalate dehydratase (IPPMIa), EC 4.2.1.33
   3-Carboxy-2-hydroxy-4-methylpentanoate <-> 2-Isopropylmaleate + H2O  (cytosol)
   Genes: NZ_CABKNR010000016_1_358 and NZ_CABKNR010000016_1_359

13. L-threonine deaminase (THRD_L), EC 4.3.1.19
   L-Threonine -> 2-Oxobutanoate + Ammonium  (cytosol)
   Genes: NZ_CABKNR010000016_1_30

14. 2-aceto-2-hydroxybutanoate synthase (ACHBS), EC 2.2.1.6
   2-Oxobutanoate + H+ + Pyruvate -> (S)-2-Aceto-2-hydroxybutanoate + CO2  (cytosol)
   Genes: NZ_CABKNR010000011_1_317 or NZ_CABKNR010000014_1_79 or NZ_CABKNR010000016_1_363 or (NZ_CABKNR010000011_1_317 and NZ_CABKNR010000016_1_363) or (NZ_CABKNR010000014_1_78 and NZ_CABKNR010000014_1_79)

15. Ketol-acid reductoisomerase (2-Acetolactate) (KARA2), EC 1.1.1.86
   (S)-2-Aceto-2-hydroxybutanoate + H+ + NADPH <-> (R)-2,3-Dihydroxy-3-methylpentanoate + NADP+  (cytosol)
   Genes: NZ_CABKNR010000016_1_362

16. Dihydroxy-acid dehydratase (2,3-dihydroxy-3-methylpentanoate) (DHAD2), EC 4.2.1.9
   (R)-2,3-Dihydroxy-3-methylpentanoate -> (S)-3-Methyl-2-oxopentanoate + H2O  (cytosol)
   Genes: NZ_CABKNR010000011_1_318

Genes: NZ_CABKNR010000011_1_317, NZ_CABKNR010000014_1_79, NZ_CABKNR010000016_1_363, NZ_CABKNR010000014_1_78, NZ_CABKNR010000011_1_318, NZ_CABKNR010000011_1_671, NZ_CABKNR010000016_1_381, NZ_CABKNR010000011_1_319, NZ_CABKNR010000016_1_358, NZ_CABKNR010000016_1_359, NZ_CABKNR010000011_1_676, NZ_CABKNR010000016_1_362, NZ_CABKNR010000016_1_30